ubiquinol-8 biosynthesis (prokaryotic) in Hyphomicrobium nitrativorans
Subsystem of Hyphomicrobium-nitrativorans (paromita98/RECONSTRUCTION-OF-GENOME-SCALE-METABOLIC-MODEL), a genome-scale metabolic model of Hyphomicrobium nitrativorans. It holds 12 reactions and 2 genes.

- S-Adenosyl-L-methionine + 2-Hexaprenyl-6-methoxy-1,4-benzoquinone => H+ + S-Adenosyl-homocysteine + 2-Hexaprenyl-3-methyl-6-methoxy-1,4-benzoquinone in the cytosol. rxn03391 (EC 2.1.1.201), encoded by NC_022997_1_1574483_1573734.
- S-Adenosyl-L-methionine + 2-Octaprenyl-6-hydroxyphenol <=> H+ + S-Adenosyl-homocysteine + 2-Octaprenyl-6-methoxyphenol in the cytosol. S-adenosyl-L-methionine:3-(all-trans-octaprenyl)benzene-1,2-diol 2-O-methyltransferase (EC 2.1.1.222), encoded by NC_022997_1_684333_683617.
- S-Adenosyl-L-methionine + 3-Demethylubiquinone-9 <=> S-Adenosyl-homocysteine + Ubiquinone-9 in the cytosol. S-adenosyl-L-methionine:2-nonaprenyl-3-methyl-5-hydroxy-6-methoxy-1,4-benzoquinone 3-O-methyltransferase (EC 2.1.1.64), encoded by NC_022997_1_684333_683617.
- S-Adenosyl-L-methionine + 2-Octaprenyl-3-methyl-5-hydroxy-6-methoxy-1,4-benzoquinol <=> H+ + S-Adenosyl-homocysteine + Ubiquinol-8 in the cytosol. 5-demethylubiquinone-8 methyltransferase (EC 2.1.1.64), encoded by NC_022997_1_684333_683617.
- S-Adenosyl-L-methionine + 2-Octaprenyl-3-methyl-5-hydroxy-6-methoxy-1,4-benzoquinone <=> H+ + S-Adenosyl-homocysteine + Ubiquinone-8 in the cytosol. 3-demethylubiquinone-9 3-o-methyltransferase (EC 2.1.1.64), encoded by NC_022997_1_684333_683617.
- S-Adenosyl-L-methionine + 3-Polyprenylcatechol <=> H+ + S-Adenosyl-homocysteine + 2-Polyprenyl-6-methoxyphenol in the cytosol. S-adenosyl-L-methionine:3-polyprenylcatechol 1-O-methyltransferase (EC 2.1.1.222), encoded by NC_022997_1_684333_683617.
- S-Adenosyl-L-methionine + 2-Polyprenyl-3-methyl-5-hydroxy-6-methoxy-1,4-benzoquinone <=> H+ + S-Adenosyl-homocysteine + Q in the cytosol. R08781 (EC 2.1.1.64), encoded by NC_022997_1_684333_683617.
- S-Adenosyl-L-methionine + 2-Octaprenyl-6-methoxy-1,4-benzoquinone => H+ + S-Adenosyl-homocysteine + 2-Octaprenyl-3-methyl-6-methoxy-1,4-benzoquinone in the cytosol. rxn03397_c0 (EC 2.1.1.201), encoded by NC_022997_1_1574483_1573734.
- 4-Hydroxybenzoate + all-trans-Hexaprenyl diphosphate => H+ + PPi + 3-Hexaprenyl-4-hydroxybenzoate in the cytosol. rxn03894 (EC 2.5.1.39), no gene assigned.
- 4-Hydroxybenzoate + Solanesyl diphosphate => H+ + PPi + Nonaprenyl-4-hydroxybenzoate in the cytosol. solanesyl-diphosphate:4-hydroxybenzoate nonaprenyltransferase (EC 2.5.1.39), no gene assigned.
- S-Adenosyl-L-methionine + 2-Octaprenyl-6-methoxy-1,4-benzoquinol => H+ + S-Adenosyl-homocysteine + 2-Octaprenyl3-methyl-6-methoxy- 1,4-benzoquinol in the cytosol. 2-Octaprenyl-6-methoxy-benzoquinol methylase (EC 2.1.1.201), encoded by NC_022997_1_1574483_1573734.
- S-Adenosyl-L-methionine + 2-Polyprenyl-6-methoxy-1,4-benzoquinone => H+ + S-Adenosyl-homocysteine + 2-Polyprenyl-3-methyl-6-methoxy-1,4-benzoquinone in the cytosol. R08774 (EC 2.1.1.201), encoded by NC_022997_1_1574483_1573734.